L-histidine biosynthesis in Bifidobacterium catenulatum DSM 16992 = JCM 1194 = LMG 11043
Subsystem of Generated by homology with MetaCyc database (JunGeng/Microbiota-D3), a genome-scale metabolic model of Bifidobacterium catenulatum DSM 16992 = JCM 1194 = LMG 11043. It holds 7 reactions and 7 genes.

1. L-histidinol-phosphate phosphatase;histidinol-phosphatase;histidinol phosphate phosphatase, EC 3.1.3.15
   L-histidinol phosphate + H2O => histidinol + phosphate  (system)
   Genes: WP_003835885.1

2. histidinol dehydrogenase
   histidinol + NAD+ <=> histidinal + NADH + H+  (system)
   Genes: WP_128805870.1
   Evidence: PMID 8037463, 22303266

3. histidinol dehydrogenase;histidinal dehydrogenase
   histidinal + NAD+ + H2O => L-histidine + NADH + 2 H+  (system)
   Genes: WP_128805870.1
   Evidence: PMID 8037463, 22303266

4. ATP-phosphoribosyl  transferase;ATP PPRTase;ATP-phosphoribosyl transferase;ATP phosphoribosyltransferase, EC 2.4.2.17
   1-(5-phospho-beta-D-ribosyl)-ATP + diphosphate <=> ATP + H+ + 5-phospho-alpha-D-ribose 1-diphosphate  (system)
   Genes: hisG

5. N1-((5'-phosphoribosyl)-formimino)-5-iminoimidazole-4-carboxyamide ribonucleotide isomerase;1-(5-phosphoribosyl)-5-[(5-phosphoribosylamino)methylideneamino]imidazole-4-carboxamide isomerase;phosphoribosyl-formimino-5-aminoimidazole-4-carboxamide ribonucleotide isomerase, EC 5.3.1.16
   1-(5-phospho-beta-D-ribosyl)-5-[(5-phosphoribosylamino)methylideneamino]imidazole-4-carboxamide => phosphoribulosylformimino-AICAR-phosphate  (system)
   Genes: priA

6. imidazole-glycerol-phosphate synthase;imidazole glycerol phosphate synthase, EC 4.3.2.10
   L-glutamine + phosphoribulosylformimino-AICAR-phosphate => 5-amino-1-(5-phospho-D-ribosyl)imidazole-4-carboxamide + D-erythro-imidazole-glycerol-phosphate + L-glutamate + H+  (system)
   Genes: hisF or hisH

7. imidazoleglycerol-phosphate dehydratase;imidazoleglycerolphosphate dehydratase;imidazoleglycerol phosphate dehydratase, EC 4.2.1.19
   D-erythro-imidazole-glycerol-phosphate => imidazole acetol-phosphate + H2O  (system)
   Genes: hisB